One subsystem of S1SBMLmodel (MolecularBioinformatics/NAD-GSMM), a genome-scale metabolic model of Homo sapiens: 7 reactions and 4 genes.

1. CYSTA L-Cysteine + 2-Oxoglutarate --> Mercaptopyruvate + Glutamate, EC 2.6.1.1
   2-Oxoglutarate + L-Cysteine <=> L-Glutamate + Mercaptopyruvate  (unknownCompartment1)
   Genes: GOT1

2. MCPST Hydrogen cyanide + Mercaptopyruvate --> Thiocyanate + Pyruvate, EC 2.8.1.2
   Cyanide ion + Mercaptopyruvate => H + Pyruvate + Thiocyanate  (unknownCompartment1)
   Genes: MPST

3. r0595B MitoCore Mercaptopyruvate + Sulfite --> Thiosulfate + Pyruvate, EC 2.8.1.2
   H + Mercaptopyruvate + Sulfite => Pyruvate + Thiosulfate  (unknownCompartment1)
   Genes: MPST

4. MCLOR 3-Mercaptolactate + NAD+ --> Mercaptopyruvate + NADH + H+, EC 1.1.1.27
   3-Mercaptolactate + NAD <=> H + Mercaptopyruvate + NADH  (unknownCompartment1)
   Genes: LDHB

5. CYSTAm L-Cysteine + 2-Oxoglutarate --> Mercaptopyruvate + Glutamate, EC 2.6.1.1
   2-Oxoglutarate + L-Cysteine <=> L-Glutamate + Mercaptopyruvate  (unknownCompartment2)
   Genes: GOT2

6. MCPSTm MitoCore Hydrogen cyanide + Mercaptopyruvate --> Thiocyanate + Pyruvate, EC 2.8.1.2
   Cyanide ion + Mercaptopyruvate => H + Pyruvate + Thiocyanate  (unknownCompartment2)
   Genes: MPST

7. r0595m MitoCore Mercaptopyruvate + Sulfite --> Thiosulfate + Pyruvate, EC 2.8.1.2
   H + Mercaptopyruvate + Sulfite => Pyruvate + Thiosulfate  (unknownCompartment2)
   Genes: MPST

Subsystem: Cysteine degradation II